One subsystem of NP_bin_54_pep (JianfengLiu1/Biohydrogen_GEMs_iMeta), a genome-scale metabolic model of an organism or community that the file does not name: 13 reactions and 6 genes.
The model file names no subsystems; reactions are grouped by the subsystem or pathway that their identifiers have in BiGG, VMH, KEGG or MetaCyc, so a group may be only a fragment of its pathway.

1. Chorismate synthase, EC 4.2.3.5
   5-O-(1-Carboxyvinyl)-3-phosphoshikimate => Chorismate + Phosphate  (cytosol)

2. Anthranilate synthase, EC 4.1.3.27
   Chorismate + L-Glutamine => Anthranilate + L-Glutamate + H+ + Pyruvate  (cytosol)

3. Anthranilate phosphoribosyltransferase, EC 2.4.2.18
   Anthranilate + 5-Phospho-alpha-D-ribose 1-diphosphate => Diphosphate + N-(5-Phospho-D-ribosyl)anthranilate  (cytosol)

4. Phosphoribosylanthranilate isomerase (irreversible), EC 5.3.1.24
   N-(5-Phospho-D-ribosyl)anthranilate => 1-(2-Carboxyphenylamino)-1-deoxy-D-ribulose 5-phosphate  (cytosol)

5. Indole-3-glycerol-phosphate synthase, EC 4.1.1.48
   1-(2-Carboxyphenylamino)-1-deoxy-D-ribulose 5-phosphate + H+ => C'-(3-Indolyl)-glycerol 3-phosphate + CO2 + H2O  (cytosol)

6. Tryptophan synthase (indoleglycerol phosphate), EC 4.2.1.20
   C'-(3-Indolyl)-glycerol 3-phosphate + L-Serine => Glyceraldehyde 3-phosphate + H2O + L-Tryptophan  (cytosol)
   Genes: NP_bin_54_GM000630

7. Tryptophanase (L-tryptophan), EC 4.1.99.1
   H2O + L-Tryptophan <=> Indole + Ammonium + Pyruvate  (cytosol)

8. Tryptophan synthase (indole), EC 4.2.1.122, 4.2.1.20
   Indole + L-Serine => H2O + L-Tryptophan  (cytosol)
   Genes: NP_bin_54_GM000630

9. Phenylalanine transaminase, EC 2.6.1.1, 2.6.1.5, 2.6.1.57, 2.6.1.9
   2-Oxoglutarate + L-Phenylalanine <=> L-Glutamate + Phenylpyruvate  (cytosol)
   Genes: NP_bin_54_GM000195 or NP_bin_54_GM001117

10. Tyrosine transaminase, EC 2.6.1.1, 2.6.1.5, 2.6.1.57, 2.6.1.9
   2-Oxoglutarate + L-Tyrosine <=> 3-(4-Hydroxyphenyl)pyruvate + L-Glutamate  (cytosol)
   Genes: NP_bin_54_GM000195 or NP_bin_54_GM001117

11. Chorismate mutase, EC 5.4.99.5
   Chorismate => Prephenate  (cytosol)
   Genes: NP_bin_54_GM000683

12. 3-dehydroquinate dehydratase, irreversible, EC 4.2.1.10
   3-Dehydroquinate => 3-Dehydroshikimate + H2O  (cytosol)
   Genes: NP_bin_54_GM001200

13. Shikimate dehydrogenase, EC 1.1.1.25, 1.1.1.282
   3-Dehydroshikimate + H+ + NADPH <=> NADP+ + Shikimate  (cytosol)
   Genes: NP_bin_54_GM000109

Genes: NP_bin_54_GM000683, NP_bin_54_GM001200, NP_bin_54_GM000195, NP_bin_54_GM001117, NP_bin_54_GM000109, NP_bin_54_GM000630

Subsystem: Tyrosine, Tryptophan, and Phenylalanine Metabolism